Inositol phosphate metabolism in Lentilactobacillus rapi DSM 19907 = JCM 15042
Subsystem of Lactobacillus rapi DSM 19907 = JCM 15042 (Tjmoutinho/Lactobacillus), a genome-scale metabolic model of Lentilactobacillus rapi DSM 19907 = JCM 15042. It holds 3 reactions and 2 genes.
The model file names no subsystems; reactions are grouped by the subsystem or pathway that their identifiers have in BiGG, VMH, KEGG or MetaCyc, so a group may be only a fragment of its pathway.

reaction | equation | compartment | EC | gene rule | PMID
rxn00881_c: 1D-myo-Inositol 1-phosphate phosphohydrolase | H2O + Inositol 1-phosphate -> Phosphate + L-Inositol | cytosol | 3.1.3.25 | 1423795_._5_._peg_._1480 | -
rxn00882_c: 1D-myo-Inositol 4-phosphate phosphohydrolase | H2O + Inositol 4-phosphate -> Phosphate + L-Inositol | cytosol | 3.1.3.25 | 1423795_._5_._peg_._1480 | -
rxn12147_c: 3D-(3,5/4)-Trihydroxycyclohexane-1,2-dione acylhydrolase (decyclizing) | H2O + DKDI -> H+ + 5-Deoxy glucuronic acid | cytosol | 3.7.1.-, 3.7.1.22 | 1423795_._5_._peg_._652 | -

Genes: 1423795_._5_._peg_._1480, 1423795_._5_._peg_._652